LPL_RA7 (Devlin-Moyer/macaw): L-methionine biosynthesis II
Organism: Lactiplantibacillus plantarum WCFS1
3 reactions and 3 genes.

1. cystathionine beta-lyase;L-cystathione beta-lyase;cystathionine-beta-lyase
   L-cystathionine => 2-aminoprop-2-enoate + L-homocysteine + H+  (system)
   Genes: lp_3517

2. methionine synthase;cobalamin-independent methionine synthase;5-methyltetrahydropteroyltriglutamate:homocysteine S-methyltransferase;homocysteine methyltransferase;cobalamin-independent homocysteine transmethylase, EC 2.1.1.14
   N5-methyltetrahydropteroyl tri-L-glutamate + L-homocysteine <=> tetrahydropteroyl tri-L-glutamate + L-methionine  (system)
   Genes: lp_1375

3. homocysteine S-methyltransferase;S-methylmethionine homocysteine methyltransferase;S-methylmethionine:homocysteine S-methyltransferase, EC 2.1.1.10
   S-methyl-L-methionine + L-homocysteine => 2 L-methionine + H+  (system)
   Genes: lp_1298